One subsystem of Lactobacillus plantarum strain A6 (Tjmoutinho/Lactobacillus), a genome-scale metabolic model of Lactiplantibacillus plantarum: 4 reactions and 4 genes.
The model file names no subsystems; reactions are grouped by the subsystem or pathway that their identifiers have in BiGG, VMH, KEGG or MetaCyc, so a group may be only a fragment of its pathway.

1. N-Acetyl-beta-alanine amidohydrolase, EC 3.5.1.21
   H2O + N-Acetyl-beta-alanine <=> Acetate + beta-Alanine  (cytosol)
   Genes: 1590_._547_._peg_._2051

2. 3-aminopropanal:NAD+ oxidoreductase, EC 1.2.1.-, 1.2.1.19, 1.2.1.3
   NADH + 2 H+ + beta-Alanine <=> H2O + NAD + 3-Aminopropanal  (cytosol)
   Genes: 1590_._547_._peg_._1783

3. beta-alanyl-CoA ammonia-lyase (acryloyl-CoA-forming), EC 4.3.1.6
   beta-Alanyl-CoA <=> NH3 + Acrylyl-CoA  (cytosol)
   Genes: 1590_._547_._peg_._727

4. L-aspartate 1-carboxy-lyase (beta-alanine-forming), EC 4.1.1.11, 4.1.1.15
   L-Aspartate + H+ => CO2 + beta-Alanine  (cytosol)
   Genes: 1590_._547_._peg_._3315

Subsystem: beta-Alanine metabolism